Inorganic polyphosphates metabolism in an organism or community that the file does not name
Subsystem of SRR9220658.asm1 (Gibbons-Lab/2021_microbiome_course_data), a genome-scale metabolic model of an organism or community that the file does not name. It holds 3 reactions and 2 genes.
The model file names no subsystems; reactions are grouped by the subsystem or pathway that their identifiers have in BiGG, VMH, KEGG or MetaCyc, so a group may be only a fragment of its pathway.

- H2O + Diphosphate -> 2 Phosphate + H+ in the cytosol. Inorganic diphosphatase, encoded by k141_191_46.
- 47 GDP + Polyphosphate 50 -> 47 GTP + Inorganic triphosphate in the cytosol. Polyphosphate utilization  GDP dependent, encoded by k141_146_7.
- 47 ATP + Inorganic triphosphate <-> 47 ADP + Polyphosphate 50 in the cytosol. Polyphosphate kinase  PolyP synthesis, encoded by k141_146_7.